Path2Models BMID000000141302: Retinol metabolism
Organism: Corynebacterium variabile (strain DSM 44702 / JCM 12073 / NCIMB 30131)
3 reactions and 7 genes.
The model assigns no subsystems; reactions are grouped by the KEGG pathway of their KEGG reaction, so a group may be only a fragment of its pathway. Arrows are two-way because the pipeline did not curate directions.

1. retinol:NAD+ oxidoreductase, EC 1.1.1.1, 1.1.1.105
   H(+) + NADH(2-) + retinal <-> all-trans-retinol + NAD(+)  (intracellular)
   Genes: CVAR_0155 or CVAR_0791
   KEGG R02124

2. retinol: NADP+ oxidoreductase, EC 1.1.1.-, 1.1.1.105, 1.1.1.300
   H(+) + retinal + NADPH <-> all-trans-retinol + NADP(+)  (intracellular)
   Genes: CVAR_0155 or CVAR_0791
   KEGG R08379

3. retinyl-palmitate palmitohydrolase, EC 3.1.1.-, 3.1.1.1, 3.1.1.13, 3.1.1.21, 3.1.1.3, 3.1.1.64
   H2O + all-trans-retinyl palmitate <-> H(+) + palmitate + all-trans-retinol  (intracellular)
   Genes: MetaCyc_GHOU_19_MONOMER or MetaCyc_GHOU_494_MONOMER or MetaCyc_GHOU_729_MONOMER or MetaCyc_GHOU_2343_MONOMER or MetaCyc_GHOU_1030_MONOMER
   KEGG R02368